Gut microbiome atlas model msp_0389: Aminobenzoate degradation
Organism: Faecalibacterium prausnitzii 4 (metagenomic species pangenome msp_0389)
3 reactions.
The model file names no subsystems; reactions are grouped by the subsystem or pathway that their identifiers have in BiGG, VMH, KEGG or MetaCyc, so a group may be only a fragment of its pathway.

reaction | equation | compartment | EC | gene rule | PMID
rxn01034: Benzoyl phosphate phosphohydrolase | H2O + Benzoyl phosphate -> Phosphate + 2 H+ + Benzoate | cytosol | 3.6.1.7 | - | -
rxn03870: Nitrile aminohydrolase | 2 H2O + Cyanobenzene <-> NH3 + Benzoate | cytosol | 3.5.5.1 | - | -
rxn07479 | FMN + (S)-Mandelate -> FMNH2 + Benzoylformate | cytosol | 1.1.2.- | - | -